Glyoxylate and dicarboxylate metabolism in Enterococcus faecium TX0082
Subsystem of AGORA2 Enterococcus faecium TX0082, a genome-scale metabolic model of Enterococcus faecium TX0082, version 2.01. It holds 6 reactions and 8 genes.

1. Formamide hydro-lyase (FORAHL)
   Formamide ⇌ hydrogen cyanide + Water  (cytosol)
   Genes: HMPREF9522_RS12600

2. Glycoaldehyde:CO2 ligase (GCALDL), EC 4.1.1.40
   Carbon dioxide + glycolaldehyde → proton + 3-hydroxypyruvate  (cytosol)
   Genes: HMPREF9522_RS11215 or WP_002296337.1
   MetaNetX MNXR3013

3. lacaldehyde reductase (S-propane-1,2-diol forming) (LCARS), EC 1.1.1.77
   proton + (S)-lactaldehyde + Nicotinamide adenine dinucleotide - reduced ⇌ (S)-propane-1,2-diol + Nicotinamide adenine dinucleotide  (cytosol)
   Genes: (WP_002288246.1 or HMPREF9522_RS06965) or (WP_002288246.1 or HMPREF9522_RS06965)
   Rhea 15936; KEGG R02258; MetaNetX MNXR95714

4. Phosphoglycolate Phosphatase (PGLYCP), EC 3.1.3.18
   2-phosphonatoglycolate(3-) + Water → glycolate + hydrogenphosphate  (cytosol)
   Genes: E6A31_RS07365 [WP_002295196.1]
   MetaNetX MNXR4193

5. tartronate semialdehyde reductase irreversible (TRSAR)
   2-Hydroxy-3-oxopropanoate + proton + Nicotinamide adenine dinucleotide - reduced → D-glycerate + Nicotinamide adenine dinucleotide  (cytosol)
   Genes: (HMPREF9522_RS07635 or E6A31_RS04250 [WP_002287606.1]) or (E6A31_RS04250 [WP_002287606.1] or HMPREF9522_RS07635)

6. tartronate semialdehyde reductase, NADP (TRSARry), EC 1.1.1.60
   2-Hydroxy-3-oxopropanoate + proton + Nicotinamide adenine dinucleotide phosphate - reduced ⇌ D-glycerate + Nicotinamide adenine dinucleotide phosphate  (cytosol)
   Genes: (HMPREF9522_RS07635 or E6A31_RS04250 [WP_002287606.1]) or (E6A31_RS04250 [WP_002287606.1] or HMPREF9522_RS07635)
   MetaNetX MNXR6034

Genes: HMPREF9522_RS12600, HMPREF9522_RS11215, WP_002296337.1, WP_002288246.1, HMPREF9522_RS06965, E6A31_RS07365, HMPREF9522_RS07635, E6A31_RS04250